Path2Models BMID000000140830: Reactions with no subsystem (part 1 of 3)
Organism: Ferroglobus placidus (strain DSM 10642 / AEDII12DO)
305 reactions and 326 genes.

reaction | equation | compartment | EC | gene rule | PMID
MNXR36583_i: Coenzyme B:coenzyme M:methanophenazine oxidoreductase | coenzyme M + Coenzyme B <=> CoM-S-S-CoB(4-) | intracellular | 1.8.98.1 | FERP_RS04195 or FERP_RS06925 or FERP_RS04190 or FERP_RS06930 or hdrA2 or FERP_RS04185 | -
MNXR8196_i | methanophenazine + coenzyme M + coenzyme B(3-) <=> CoM-S-S-CoB(4-) + dihydromethanophenazine | intracellular | 1.8.98.1 | MetaCyc_GHX0_854_MONOMER or MetaCyc_GHX0_960_MONOMER or MetaCyc_GHX0_1414_MONOMER or MetaCyc_GHX0_1420_MONOMER | -
MNXR61038_i: hydrogen:2-(2,3-dihydropentaprenyloxy)phenazine oxidoreductase | methanophenazine + H2 <=> dihydromethanophenazine | intracellular | 1.12.2.-, 1.12.98.3 | MetaCyc_GHX0_141_MONOMER or MetaCyc_GHX0_855_MONOMER | -
MNXR1171_i: citrate oxaloacetate-lyase (forming acetate from the pro-S carboxymethyl group of citrate) | citrate <=> acetate + oxaloacetate | intracellular | 4.1.3.6 | FERP_RS04055 | -
MNXR585_i: O-acetyl-L-homoserine:methanethiol 3-amino-3-carboxypropyltransferase | H(+) + acetate + L-methionine zwitterion <=> methanethiol + O-acetyl-L-homoserine zwitterion | intracellular | 2.5.1.49, 4.2.99.10 | MetaCyc_GHX0_1767_MONOMER | -
MNXR32316_i | H(+) + S-adenosyl-L-homocysteine + acetate + precorrin-6A <=> precorrin-5(8-) + S-adenosyl-L-methionine + H2O | intracellular | 2.1.1.152 | MetaCyc_GHX0_2325_MONOMER | -
MNXR49457_i | H(+) + 5'-S-methyl-5'-thioadenosine + 2-(3-carboxy-3-aminopropyl)-L-histidine in eEF-2 <=> S-adenosyl-L-methionine + an L-histidine in eEF-2 | intracellular | - | - | -
MNXR57577_i | 3 H(+) + 5'-deoxyadenosine + formate + L-methionine zwitterion + 4-amino-2-methyl-5-phosphonatomethylpyrimidine(2-) + carbon monoxide <=> S-adenosyl-L-methionine + 5-amino-1-(5-phosphonato-D-ribosyl)imidazol-3-ium | intracellular | 4.1.99.17 | MetaCyc_GHX0_2549_MONOMER | -
MNXR5475_i: S-adenosyl-L-methionine:uroporphyrinogen-III C-methyltransferase | H(+) + S-adenosyl-L-homocysteine + precorrin-1(8-) <=> S-adenosyl-L-methionine + uroporphyrinogen III(8-) | intracellular | 2.1.1.107 | MetaCyc_GHX0_13_MONOMER or MetaCyc_GHX0_1109_MONOMER or MetaCyc_GHX0_1142_MONOMER or MetaCyc_GHX0_1793_MONOMER or MetaCyc_GHX0_2259_MONOMER or MetaCyc_GHX0_2264_MONOMER or MetaCyc_GHX0_2268_MONOMER or MetaCyc_GHX0_2407_MONOMER or MetaCyc_GHX0_2512_MONOMER | -
MNXR6043_i | S-adenosyl-L-homocysteine + precorrin-2(7-) <=> S-adenosyl-L-methionine + precorrin-1(8-) | intracellular | 2.1.1.107 | MetaCyc_GHX0_2324_MONOMER or MetaCyc_GHX0_2325_MONOMER or MetaCyc_GHX0_2407_MONOMER | -
RXN-13826 | precorrin-7: C44H52N4O14 + S-adenosyl-L-methionine <=> precorrin-8X(7-) + S-adenosyl-L-homocysteine + 2 H(+) | intracellular | - | MetaCyc_GHX0_2330_MONOMER | -
RXN-13824 | precorrin-6B + S-adenosyl-L-methionine <=> precorrin-7: C44H52N4O14 + S-adenosyl-L-homocysteine + CO(2) + 3 H(+) | intracellular | - | MetaCyc_GHX0_2330_MONOMER | -
MNXR9218_i | 2 H(+) + S-adenosyl-L-homocysteine + cobalt-precorrin-6A <=> S-adenosyl-L-methionine + cobalt-precorrin-5B | intracellular | 2.1.1.195 | MetaCyc_GHX0_2329_MONOMER | -
MNXR9226_i | H2O + cobalt-precorrin-5A <=> H(+) + cobalt-precorrin-5B + acetaldehyde | intracellular | 3.7.1.12 | MetaCyc_GHX0_2326_MONOMER | -
MNXR1047_i | 2 H2O + acetaldehyde <=> hydrogen peroxide + ethanol | intracellular | 1.11.1.6 | MetaCyc_GHX0_2201_MONOMER | -
MNXR37816_i | H(+) + S-adenosyl-L-methionine + cobalt-precorrin-3 <=> S-adenosyl-L-homocysteine + cobalt-precorrin-4 | intracellular | 2.1.1.131 | MetaCyc_GHX0_2327_MONOMER | -
MNXR37817_i | S-adenosyl-L-homocysteine + cobalt-precorrin-5A <=> S-adenosyl-L-methionine + cobalt-precorrin-4 | intracellular | 2.1.1.133 | MetaCyc_GHX0_2325_MONOMER | -
MNXR36765_i | 2 H(+) + precorrin-4(8-) + S-adenosyl-L-homocysteine <=> S-adenosyl-L-methionine + precorrin-3B | intracellular | 2.1.1.131 | MetaCyc_GHX0_2327_MONOMER | -
MNXR37261_i | H2O + NAD(+) + precorrin-3B <=> H(+) + NADH(2-) + precorrin-3A(7-) + dioxygen | intracellular | 1.14.13.83 | - | -
MNXR4132_i: pyruvate:NAD+ 2-oxidoreductase (CoA-acetylating) | CoA + pyruvate + NAD(+) <=> NADH(2-) + CO(2) + acetyl-CoA(4-) | intracellular | 1.2.1.-, 1.2.1.51, 1.2.4.1, 1.8.1.4, 2.3.1.12 | FERP_RS03895 or FERP_RS04465 or FERP_RS04470 or FERP_RS04475 or FERP_RS04480 or FERP_RS09150 or FERP_RS09155 or FERP_RS09160 or FERP_RS09165 or MetaCyc_GHX0_793_MONOMER | -
R10219_i: Tetrahydrosarcinapterin + Acetyl-CoA <=> 5-Methyl-H4SPT + CoA + CO | 5,6,7,8-tetrahydrosarcinapterin + acetyl-CoA(4-) <=> 5-methyltetrahydrosarcinapterin(4-) + CoA + carbon monoxide(1+) | intracellular | 2.3.1.- | cdhA or cdhB or cdhC or cdhD or acsC or FERP_RS04640 or cooS or cooS or FERP_RS12830 | -
MNXR48676_i: Acetyl-CoA:carbon-dioxide ligase (ADP-forming) | acetyl-CoA(4-) + Carboxybiotin-carboxyl-carrier protein <=> malonyl-CoA(5-) + Holo-[carboxylase] | intracellular | 6.4.1.2 | FERP_RS14160 | -
MNXR48675_i: biotin-carboxyl-carrier-protein:carbon-dioxide ligase (ADP-forming) | ATP + bicarbonate + Holo-[carboxylase] <=> Carboxybiotin-carboxyl-carrier protein + ADP + phosphate | intracellular | 6.3.4.14 | FERP_RS14160 | -
MNXR55229_i | 3 H(+) + acetyl-CoA(4-) + 3-hydroxyadipyl-CoA <=> CoA + 2-[(1R,6S)-1,6-dihydroxycyclohexa-2,4-dien-1-yl]acetyl-coA + 2 H2O | intracellular | - | MetaCyc_GHX0_1051_MONOMER or MetaCyc_GHX0_1060_MONOMER or MetaCyc_GHX0_1949_MONOMER or MetaCyc_GHX0_2079_MONOMER | -
MNXR62625_i | CoA + β-ketovaleryl-CoA <=> acetyl-CoA(4-) + propanoyl-CoA | intracellular | 2.3.1.9 | MetaCyc_GHX0_996_MONOMER or MetaCyc_GHX0_2610_MONOMER or MetaCyc_GHX0_2611_MONOMER or MetaCyc_GHX0_1024_MONOMER or MetaCyc_GHX0_2502_MONOMER | -
MNXR62080_i | H(+) + ADP + phosphate + (S)-methylmalonyl-CoA <=> ATP + bicarbonate + propanoyl-CoA | intracellular | 6.4.1.3 | MetaCyc_GHX0_1872_MONOMER | -
MNXR6776_i | oxaloacetate + phosphate <=> bicarbonate + phosphoenolpyruvate | intracellular | 4.1.1.31 | MetaCyc_GHX0_2105_MONOMER | -
MNXR61852_i | H(+) + ADP + phosphate + malonyl-CoA <=> acetyl-CoA(4-) + ATP + bicarbonate | intracellular | 6.4.1.2 | MetaCyc_GHX0_330_MONOMER | -
MNXR1067_i: R07641 | 2 H(+) + carbamoyl phosphate(2-) + 2 ADP + phosphate <=> NH4(+) + 2 ATP + bicarbonate | intracellular | 6.3.4.16, 6.3.5.5 | MetaCyc_GHX0_325_MONOMER or MetaCyc_GHX0_326_MONOMER | -
MNXR20175_i | H(+) + a carboxylated-biotinylated [BCCP dimer] + ADP + phosphate <=> ATP + bicarbonate + a biotinylated [BCCP dimer] | intracellular | 6.3.4.14 | MetaCyc_GHX0_330_MONOMER | -
MNXR24226_i | H(+) + NH4(+) <=> NH4(+) | intracellular | - | - | -
MNXR37090_i | ADP + phosphate + diphthamide in eEF-2 <=> diphthine in eEF-2 + NH4(+) + ATP | intracellular | 6.3.1.14 | - | -
MNXR21425_i | H(+) + diphthine in eEF-2 + S-adenosyl-L-homocysteine <=> S-adenosyl-L-methionine + 2-[3-carboxy-3-(dimethylammonio)propyl]-L-histidine in eEF-2 | intracellular | 2.1.1.98 | MetaCyc_GHX0_1510_MONOMER | -
MNXR21426_i | H(+) + S-adenosyl-L-homocysteine + 2-[3-carboxy-3-(dimethylammonio)propyl]-L-histidine in eEF-2 <=> S-adenosyl-L-methionine + 2-[3-carboxy-3-(methylammonio)propyl]-L-histidine in eEF-2 | intracellular | 2.1.1.98 | MetaCyc_GHX0_1510_MONOMER | -
MNXR37393_i | H(+) + S-adenosyl-L-homocysteine + 2-[3-carboxy-3-(methylammonio)propyl]-L-histidine in eEF-2 <=> S-adenosyl-L-methionine + 2-(3-carboxy-3-aminopropyl)-L-histidine in eEF-2 | intracellular | 2.1.1.98 | MetaCyc_GHX0_1510_MONOMER | -
MNXR57541_i | H(+) + S-adenosyl-L-homocysteine + N1-methylguanine9 in tRNA <=> guanine9 in tRNA + S-adenosyl-L-methionine | intracellular | 2.1.1.221 | MetaCyc_GHX0_2291_MONOMER | -
MNXR57540_i | H(+) + S-adenosyl-L-homocysteine + N1-methylguanine37 in tRNA <=> guanine37 in tRNA + S-adenosyl-L-methionine | intracellular | 2.1.1.228 | MetaCyc_GHX0_2291_MONOMER | -
MNXR19361_i | H(+) + S-adenosyl-L-homocysteine + a protein L-β-isoaspartate α-methyl ester <=> S-adenosyl-L-methionine + a [protein]-L-β-isoaspartate | intracellular | 2.1.1.77 | MetaCyc_GHX0_2019_MONOMER | -
MNXR62590_i | H(+) + N2-dimethylguanine10 in tRNA + S-adenosyl-L-homocysteine <=> S-adenosyl-L-methionine + an N2-methylguanine10 in tRNA | intracellular | - | MetaCyc_GHX0_1332_MONOMER | -
MNXR57538_i | H(+) + S-adenosyl-L-homocysteine + an N2-methylguanine10 in tRNA <=> S-adenosyl-L-methionine + a guanine10 in tRNA | intracellular | 2.1.1.214 | - | -
MNXR57535_i | 2 H(+) + N2-dimethylguanine10 in tRNA + 2 S-adenosyl-L-homocysteine <=> 2 S-adenosyl-L-methionine + a guanine10 in tRNA | intracellular | 2.1.1.213 | MetaCyc_GHX0_1332_MONOMER | -
MNXR49698_i | S-adenosyl-L-homocysteine + a methylated methyl acceptor <=> S-adenosyl-L-methionine + a demethylated methyl acceptor | intracellular | 2.1.1.- | - | -
MNXR4115_i | H(+) + precorrin-3A(7-) + S-adenosyl-L-homocysteine <=> S-adenosyl-L-methionine + precorrin-2(7-) | intracellular | 2.1.1.130 | MetaCyc_GHX0_2324_MONOMER | -
MNXR63613_i | 4 H(+) + cobalt-precorrin-2 <=> precorrin-2(7-) + Co(2+) | intracellular | 4.99.1.3 | - | -
MNXR61936_i | 2 H(+) + NADH(2-) + sirohydrochlorin <=> H(+) + precorrin-2(7-) + NAD(+) | intracellular | 1.3.1.76 | MetaCyc_GHX0_13_MONOMER | -
MNXR5286_i | H(+) + 2 S-adenosyl-L-homocysteine + precorrin-2(7-) <=> 2 S-adenosyl-L-methionine + uroporphyrinogen III(8-) | intracellular | 2.1.1.107 | MetaCyc_GHX0_1109_MONOMER or MetaCyc_GHX0_1142_MONOMER or MetaCyc_GHX0_1793_MONOMER or MetaCyc_GHX0_2259_MONOMER or MetaCyc_GHX0_2264_MONOMER or MetaCyc_GHX0_2268_MONOMER or MetaCyc_GHX0_2407_MONOMER or MetaCyc_GHX0_2512_MONOMER | -
MNXR9219_i | 2 H(+) + S-adenosyl-L-methionine + cobalt-precorrin-7 <=> CO(2) + S-adenosyl-L-homocysteine + cobalt-precorrin-8x | intracellular | 2.1.1.196 | MetaCyc_GHX0_2330_MONOMER | -
MNXR37818_i | cobalt-precorrin-8x <=> cobyrinate | intracellular | - | MetaCyc_GHX0_2328_MONOMER | -
MNXR63614_i | 2 H2O + 2 ATP + 2 L-glutamine zwitterion + cobyrinate <=> 3 H(+) + 2 ADP + 2 L-glutamate + 2 phosphate + cob(II)yrinic acid a,c diamide(4-) | intracellular | 6.3.5.11 | MetaCyc_GHX0_366_MONOMER or MetaCyc_GHX0_748_MONOMER or MetaCyc_GHX0_885_MONOMER or MetaCyc_GHX0_1568_MONOMER or MetaCyc_GHX0_1918_MONOMER or MetaCyc_GHX0_1980_MONOMER | -
MNXR62101_i | 3 H(+) + flavin mononucleotide + 2 cob(I)yrinate a,c-diamide <=> FMNH2 + 2 cob(II)yrinic acid a,c diamide(4-) | intracellular | 1.16.8.1 | - | -
MNXR23444_i | H(+) + NADH(2-) + FMNH2 + dioxygen <=> 5,6-dimethylbenzimidazole + D-erythrose 4-phosphate(2-) + unknown + NAD(+) | intracellular | 1.14.99.40 | MetaCyc_GHX0_962_MONOMER | -
MNXR595_i: 2-Oxoglutarate dehydrogenase complex | CoA + 2-oxoglutarate + NAD(+) <=> NADH(2-) + CO(2) + succinyl-CoA(5-) | intracellular | 1.2.1.52, 1.2.4.2, 1.8.1.4, 2.3.1.61 | FERP_RS03895 or FERP_RS06455 or FERP_RS06460 or FERP_RS06490 | -
MNXR48458_i: 2-oxoglutarate:[dihydrolipoyllysine-residue succinyltransferase]-lipoyllysine 2-oxidoreductase (decarboxylating, acceptor-succinylating) | 2 H(+) + 2-oxoglutarate + Enzyme N6-(lipoyl)lysine <=> CO(2) + [Dihydrolipoyllysine-residue succinyltransferase] S-succinyldihydrolipoyllysine | intracellular | 1.2.4.2 | FERP_RS03895 or FERP_RS06455 or FERP_RS06460 or FERP_RS06490 | -
MNXR55423_i: R09094 | H(+) + formate <=> CO(2) + H2 | intracellular | - | FERP_RS04175 or FERP_RS05025 or FERP_RS05030 or MetaCyc_GHX0_1025_MONOMER | -
MNXR5662_i: RXN-13158.c | NAD(+) + (2R,3S)-3-isopropylmalate(2-) <=> NADH(2-) + CO(2) + 4-methyl-2-oxopentanoate | intracellular | 1.1.1.85 | FERP_RS10670 or MetaCyc_GHX0_2173_MONOMER | -
MNXR63289_i | H(+) + 2-acetyllactate + an oxidized electron acceptor <=> CO(2) + butane-2,3-dione + AH2 | intracellular | - | - | -
MNXR56677_i: succinate:acceptor oxidoreductase | AH2 + fumarate(2-) <=> succinate(2-) + an oxidized electron acceptor | intracellular | 1.3.99.1 | FERP_RS06175 or FERP_RS06180 or FERP_RS06185 or sdhC or MetaCyc_GHX0_852_MONOMER or MetaCyc_GHX0_1267_MONOMER | -
MNXR59494_i: donor:hydrogen-peroxide oxidoreductase | 2 H2O + an oxidized electron acceptor <=> hydrogen peroxide + AH2 | intracellular | 1.11.1.16, 1.11.1.21, 1.11.1.7 | MetaCyc_GHX0_2201_MONOMER | -
MNXR63485_i | AH2 + poly(sulfide) macromolecule <=> poly(sulfide) macromolecule + hydrogen sulfide + an oxidized electron acceptor | intracellular | 1.97.1.3 | MetaCyc_GHX0_124_MONOMER or MetaCyc_GHX0_659_MONOMER or MetaCyc_GHX0_1027_MONOMER or MetaCyc_GHX0_1292_MONOMER or MetaCyc_GHX0_1466_MONOMER or MetaCyc_GHX0_2112_MONOMER | -
MNXR37787_i | H(+) + poly(sulfide) macromolecule <=> elemental sulfur + hydrogen sulfide | intracellular | - | - | -
MNXR58298_i | H2O + carbon monoxide + an oxidized electron acceptor <=> CO(2) + AH2 | intracellular | 1.2.99.2 | MetaCyc_GHX0_745_MONOMER or MetaCyc_GHX0_2421_MONOMER or MetaCyc_GHX0_2618_MONOMER | -
MNXR63676_i | AH2 + benzoylsuccinyl-CoA <=> 2-carboxymethyl-3-hydroxyphenylpropionyl-CoA + an oxidized electron acceptor | intracellular | - | MetaCyc_GHX0_182_MONOMER or MetaCyc_GHX0_1055_MONOMER or MetaCyc_GHX0_1984_MONOMER | -
MNXR56309_i: NADH:acceptor oxidoreductase | H(+) + NADH(2-) + an oxidized electron acceptor <=> AH2 + NAD(+) | intracellular | 1.6.99.3, 1.6.99.5 | MetaCyc_GHX0_1744_MONOMER or MetaCyc_GHX0_1746_MONOMER | -
MNXR57817_i: hydrogen:(acceptor) oxidoreductase | AH2 <=> an oxidized electron acceptor + H2 | intracellular | 1.12.1.2, 1.12.2.1, 1.12.99.6 | MetaCyc_GHX0_848_MONOMER or MetaCyc_GHX0_1644_MONOMER | -
MNXR56779_i: hydrogen:ferredoxin oxidoreductase | 2 H(+) + reduced ferredoxin <=> oxidized ferredoxin + H2 | intracellular | 1.12.7.2, 1.12.99.- | FERP_RS10350 or FERP_RS04200 or FERP_RS04210 or FERP_RS04205 | -
MNXR61343_i: L-glutamate:ferredoxin oxidoreductase (deaminating) | 3 H(+) + NH4(+) + 2 reduced ferredoxin + 2-oxoglutarate <=> 2 oxidized ferredoxin + H2O + L-glutamate | intracellular | 1.4.7.1 | MetaCyc_GHX0_1700_MONOMER | -
MNXR61174_i: ferredoxin:thioredoxin disulfide oxidoreductase | thioredoxin + 2 oxidized ferredoxin <=> thioredoxin disulfide + 2 reduced ferredoxin | intracellular | 1.8.7.2 | MetaCyc_GHX0_1296_MONOMER | -
MNXR57133_i: aldehyde:ferredoxin oxidoreductase | 3 H(+) + 2 reduced ferredoxin + fatty acid anion <=> 2 oxidized ferredoxin + H2O + aldehyde | intracellular | 1.2.7.5 | MetaCyc_GHX0_1046_MONOMER or MetaCyc_GHX0_1255_MONOMER or MetaCyc_GHX0_1330_MONOMER or MetaCyc_GHX0_1450_MONOMER or MetaCyc_GHX0_1517_MONOMER or MetaCyc_GHX0_2150_MONOMER or MetaCyc_GHX0_2385_MONOMER | -
MNXR56686_i: RCH2NH2:oxygen oxidoreductase(deaminating)(flavin-containing) | H2O + dioxygen + an alkylamine <=> H(+) + NH4(+) + hydrogen peroxide + aldehyde | intracellular | 1.4.3.10, 1.4.3.12, 1.4.3.21, 1.4.3.22, 1.4.3.4, 1.4.3.5, 1.4.3.8 | MetaCyc_GHX0_358_MONOMER or MetaCyc_GHX0_2398_MONOMER | -
MNXR59497_i: Alkanal,reduced-FMN:oxygen oxidoreductase (1-hydroxylating, luminescing) | 2 H(+) + H2O + hnu + flavin mononucleotide + fatty acid anion <=> FMNH2 + aldehyde + dioxygen | intracellular | 1.14.14.3 | MetaCyc_GHX0_55_MONOMER | -
MNXR22215_i | 2 Fe(2+) + 2 dioxygen <=> 2 Fe(3+) + 2 superoxide | intracellular | - | - | -
MNXR62621_i | H(+) + Fe(2+) + hydrogen peroxide <=> Fe(3+) + H2O + hydroxyl | intracellular | - | - | -
MNXR62372_i | H(+) + 8-oxo-dGTP <=> dGTP(3-) + hydroxyl | intracellular | - | - | -
MNXR62371_i | H(+) + 8-oxo-GTP <=> GTP + hydroxyl | intracellular | - | - | -
MNXR19249_i: rubredoxin:superoxide oxidoreductase | 2 H(+) + superoxide + a reduced rubredoxin <=> hydrogen peroxide + an oxidized rubredoxin | intracellular | 1.15.1.2 | MetaCyc_GHX0_2013_MONOMER | -
MNXR61914_i | 2 H2O + 4 ferricytochrome c <=> 4 a reduced c-type cytochrome + dioxygen | intracellular | 1.9.3.1 | MetaCyc_GHX0_127_MONOMER or MetaCyc_GHX0_129_MONOMER or MetaCyc_GHX0_818_MONOMER | -
MNXR63083_i | 3 H(+) + a reduced c-type cytochrome + nitric oxide <=> ferricytochrome c + hydroxylamine | intracellular | 1.7.2.- | - | -
MNXR62050_i | H2O + 2 ferricytochrome c + dinitrogen oxide <=> 2 H(+) + 2 a reduced c-type cytochrome + 2 nitric oxide | intracellular | 1.7.2.5 | MetaCyc_GHX0_1366_MONOMER | -
MNXR62051_i | H2O + nitric oxide + ferricytochrome c <=> 2 H(+) + nitrite + a reduced c-type cytochrome | intracellular | 1.7.2.1 | - | -
MNXR62554_i | H2O + 2 ferricytochrome c + dinitrogen <=> 2 H(+) + 2 a reduced c-type cytochrome + dinitrogen oxide | intracellular | 1.7.2.4 | MetaCyc_GHX0_130_MONOMER | -
MNXR62553_i | H2O + dinitrogen oxide + a menaquinone <=> 2 nitric oxide + a menaquinol | intracellular | 1.7.5.2 | MetaCyc_GHX0_1366_MONOMER | -
MNXR63898_i | 2 H(+) + H2 + a menaquinone <=> 2 H(+) + a menaquinol | intracellular | 1.12.99.6 | MetaCyc_GHX0_857_MONOMER or MetaCyc_GHX0_1646_MONOMER or MetaCyc_GHX0_848_MONOMER or MetaCyc_GHX0_1644_MONOMER | -
MNXR52426_i | 2 H(+) + nitrite + H2O + a menaquinone <=> 2 H(+) + nitrate + a menaquinol | intracellular | 1.7.5.1 | MetaCyc_GHX0_322_MONOMER or MetaCyc_GHX0_1108_MONOMER | -
MNXR52112_i | succinate(2-) + a menaquinone <=> a menaquinol + fumarate(2-) | intracellular | 1.3.5.4 | MetaCyc_GHX0_852_MONOMER | -
MNXR22505_i | L-canavanine + fumarate(2-) <=> canavaninosuccinate | intracellular | 4.3.2.1 | MetaCyc_GHX0_896_MONOMER | -
MNXR20784_i | H(+) + canavaninosuccinate + diphosphate(3-) + AMP <=> O-ureidohomoserine + ATP + L-aspartate(1-) | intracellular | 6.3.4.5 | MetaCyc_GHX0_198_MONOMER | -
MNXR8594_i: L-aspartate:NADP+ oxidoreductase (deaminating) | H2O + L-aspartate(1-) + NADP(+) <=> H(+) + NH4(+) + oxaloacetate + NADPH | intracellular | 1.4.1.21 | MetaCyc_GHX0_174_MONOMER | -
MNXR21397_i | H(+) + diphosphate(3-) + N-acetylmuramoyl-L-alanyl-D-isoglutaminyl-N-(β-D-asparaginyl)-L-lysyl-D-alanyl-D-alanine-diphosphoundecaprenyl-N-acetylglucosamine + AMP <=> N-acetylmuramoyl-L-alanyl-D-isoglutaminyl-N-(β-D-asparatyl)-L-lysyl-D-alanyl-D-alanine-diphosphoundecaprenyl-N-acetylglucosamine + NH4(+) + ATP | intracellular | 6.3.1.- | MetaCyc_GHX0_2503_MONOMER or MetaCyc_GHX0_2558_MONOMER | -
MNXR55300_i | H(+) + H2O + 2,5-diamino-6-(5-phospho-D-ribitylamino)pyrimidin-4(3H)-one <=> 5-amino-6-(5-phospho-D-ribitylamino)uracil + NH4(+) | intracellular | 3.5.4.- | - | -
MNXR37222_i | 4 H(+) + H2O + 4 porphobilinogen(1-) <=> 4 H(+) + 4 NH4(+) + hydroxymethylbilane | intracellular | 2.5.1.61 | MetaCyc_GHX0_1808_MONOMER | -
MNXR32575_i | H2O + uroporphyrinogen III(8-) <=> hydroxymethylbilane | intracellular | 4.2.1.75 | MetaCyc_GHX0_935_MONOMER | -
MNXR20390_i | a [glycine-cleavage complex H protein] N6-aminomethyldihydrolipoyl-L-lysine + (6S)-5,6,7,8-tetrahydrofolate <=> a [glycine-cleavage complex H protein] N6-dihydrolipoyl-L-lysine + NH4(+) + (6R)-5,10-methylenetetrahydrofolate | intracellular | 2.1.2.10 | - | -
MNXR23378_i | H(+) + NADH(2-) + a [glycine-cleavage complex H protein] N6-lipoyl-L-lysine <=> a [glycine-cleavage complex H protein] N6-dihydrolipoyl-L-lysine + NAD(+) | intracellular | 1.8.1.4 | - | -
MNXR61443_i | H(+) + NADH(2-) + 2-methylacetoacetyl-CoA(4-) <=> 2-methyl-3-hydroxybutyryl-CoA + NAD(+) | intracellular | 1.1.1.178 | MetaCyc_GHX0_1256_MONOMER | -
MNXR64201_i | H2O + 2-methylbut-2-enoyl-CoA <=> 2-methyl-3-hydroxybutyryl-CoA | intracellular | 4.2.1.17 | MetaCyc_GHX0_1051_MONOMER or MetaCyc_GHX0_1060_MONOMER or MetaCyc_GHX0_1949_MONOMER or MetaCyc_GHX0_2079_MONOMER | -
MNXR22320_i | H(+) + NADH(2-) + 3,24-dioxocholest-4-en-26-oyl-CoA <=> NAD(+) + 24-hydroxy-3-oxocholest-4-en-26-oyl-CoA | intracellular | 1.1.1.35 | MetaCyc_GHX0_182_MONOMER or MetaCyc_GHX0_1055_MONOMER or MetaCyc_GHX0_1984_MONOMER | -
MNXR22324_i | H(+) + NADH(2-) + 3,22-dioxochol-4-en-24-oyl-CoA <=> NAD(+) + 22-hydroxy-3-oxochol-4-en-24-oyl-CoA | intracellular | 1.1.1.35 | MetaCyc_GHX0_182_MONOMER or MetaCyc_GHX0_1055_MONOMER or MetaCyc_GHX0_1984_MONOMER | -
MNXR62429_i | H(+) + NADH(2-) + acetoacetyl-CoA <=> (S)-3-hydroxybutanoyl-CoA(4-) + NAD(+) | intracellular | 1.1.1.35 | MetaCyc_GHX0_182_MONOMER or MetaCyc_GHX0_1055_MONOMER or MetaCyc_GHX0_1984_MONOMER | -
MNXR61626_i | H(+) + NADPH + acetoacetyl-CoA <=> (S)-3-hydroxybutanoyl-CoA(4-) + NADP(+) | intracellular | 1.1.1.157 | MetaCyc_GHX0_1022_MONOMER or MetaCyc_GHX0_2373_MONOMER | -
MNXR2261_i: reduced-riboflavin:NADP+ oxidoreductase | 2 H(+) + riboflavin + NADPH <=> H(+) + reduced riboflavin + NADP(+) | intracellular | 1.5.1.30, 1.5.1.41 | MetaCyc_GHX0_907_MONOMER or MetaCyc_GHX0_1629_MONOMER or MetaCyc_GHX0_2574_MONOMER or MetaCyc_GHX0_2600_MONOMER | -
MNXR63284_i | H(+) + NADPH + acetoacetyl-CoA <=> (R)-3-hydroxybutanoyl-CoA(4-) + NADP(+) | intracellular | 1.1.1.36 | MetaCyc_GHX0_1256_MONOMER | -